Phenylalanine metabolism in Starkeya novella (strain ATCC 8093 / DSM 506 / CCM 1077 / IAM 12100 / NBRC 12443 / NCIB 9113)
Subsystem of Path2Models BMID000000140370, a genome-scale metabolic model of Starkeya novella (strain ATCC 8093 / DSM 506 / CCM 1077 / IAM 12100 / NBRC 12443 / NCIB 9113). It holds 22 reactions and 28 genes.
The model assigns no subsystems; reactions are grouped by the KEGG pathway of their KEGG reaction, so a group may be only a fragment of its pathway. Arrows are two-way because the pipeline did not curate directions.

- 2-oxoglutarate + L-phenylalanine ⇌ keto-phenylpyruvate + L-glutamate in the intracellular. L-Phenylalanine:2-oxoglutarate aminotransferase (EC 2.6.1.1, 2.6.1.24, 2.6.1.42, 2.6.1.5, 2.6.1.57, 2.6.1.58, 2.6.1.60, 2.6.1.7, 2.6.1.9), encoded by Snov_3471 or Snov_2367. KEGG R00694.
- 2-oxoglutarate + D-phenylalanine zwitterion ⇌ keto-phenylpyruvate + D-glutamate in the intracellular. D-Phenylalanine:2-oxoglutarate aminotransferase (EC 2.6.1.21), encoded by Snov_1778. KEGG R01582.
- H2O + D-phenylalanine zwitterion + an oxidized electron acceptor ⇌ NH4(+) + keto-phenylpyruvate + AH2 in the intracellular. D-phenylalanine:acceptor oxidoreductase (deaminating) (EC 1.4.99.1), encoded by Snov_0158 or Snov_0495 or Snov_1660 or Snov_2048. KEGG R01374.
- H2O + dioxygen + phenylethylamine ⇌ NH4(+) + hydrogen peroxide + phenylacetaldehyde in the intracellular. Phenethylamine:oxygen oxidoreductase (deaminating) (EC 1.4.3.21, 1.4.3.22, 1.4.3.4, 1.4.3.6), encoded by Snov_3093. KEGG R02613.
- H(+) + H2O + 2-phenylacetamide ⇌ H(+) + NH4(+) + phenylacetate in the intracellular. 2-phenylacetamide amidohydrolase (EC 3.5.1.4), encoded by Snov_3180 or Snov_4118. KEGG R02540.
- H2O + NAD(+) + L-phenylalanine ⇌ H(+) + NADH(2-) + NH4(+) + keto-phenylpyruvate in the intracellular. L-phenylalanine:NAD+ oxidoreductase (deaminating) (EC 1.4.1.20, 1.4.1.9), encoded by Snov_2367 or Snov_3471. KEGG R00688.
- H(+) + NADH(2-) + dioxygen + (2E)-3-phenylprop-2-enoate ⇌ (2E)-3-(cis-5,6-dihydroxycyclohexa-1,3-dien-1-yl)prop-2-enoate + NAD(+) in the intracellular. trans-cinnamate,NADH:oxygen oxidoreductase (2,3-hydroxylating) (EC 1.14.12.19), encoded by Snov_0477. KEGG R06783.
- H(+) + NADH(2-) + 3-phenylpropionate + dioxygen ⇌ 3-(cis-5,6-dihydroxycyclohexa-1,3-dienyl)propanoate + NAD(+) in the intracellular. 3-phenylpropanoate,NADH:oxygen oxidoreductase (2,3-hydroxylating) (EC 1.14.12.19), encoded by Snov_0477. KEGG R06782.
- H(+) + NADH(2-) + 3-oxoadipyl-CoA(5-) ⇌ 3-hydroxyadipyl-CoA + NAD(+) in the intracellular. (S)-3-hydroxyacyl-CoA:NAD+ oxidoreductase (EC 1.1.1.157, 1.1.1.35), encoded by Snov_3456 or MetaCyc_GCS4_3498_MONOMER. KEGG R06941.
- H2O + 2,3-didehydroadipoyl-CoA ⇌ 3-hydroxyadipyl-CoA in the intracellular. (3S)-3-hydroxyacyl-CoA hydro-lyase (EC 4.2.1.17), encoded by Snov_0580. KEGG R06942.
- H(+) + NADH(2-) + acetyl-CoA(4-) ⇌ CoA + acetaldehyde + NAD(+) in the intracellular. acetaldehyde:NAD+ oxidoreductase (CoA-acetylating) (EC 1.2.1.10), encoded by MetaCyc_GCS4_1256_MONOMER or MetaCyc_GCS4_1689_MONOMER or MetaCyc_GCS4_3694_MONOMER or MetaCyc_GCS4_4383_MONOMER or MetaCyc_GCS4_4444_MONOMER. KEGG R00228.
- pyruvate + acetaldehyde ⇌ 4-hydroxy-2-oxopentanoate in the intracellular. 4-hydroxy-2-oxopentanoate pyruvate-lyase (acetaldehyde-forming) (EC 4.1.3.39), encoded by MetaCyc_GCS4_1751_MONOMER. KEGG R00750.
- H2O + 2-Hydroxy-2,4-pentadienoate ⇌ 4-hydroxy-2-oxopentanoate in the intracellular. R02601 (EC 4.2.1.-, 4.2.1.80), encoded by MetaCyc_GCS4_4120_MONOMER. KEGG R02601.
- H2O + dioxygen + L-phenylalanine ⇌ NH4(+) + keto-phenylpyruvate + hydrogen peroxide in the intracellular. L-Phenylalanine:oxygen oxidoreductase (deaminating) (EC 1.4.3.2), encoded by Snov_2367 or Snov_3471. KEGG R00689.
- pyruvate + L-phenylalanine ⇌ keto-phenylpyruvate + L-alanine zwitterion in the intracellular. L-phenylalanine:pyruvate aminotransferase (EC 2.6.1.58), encoded by Snov_2367 or Snov_3471. KEGG R00692.
- diphosphate(3-) + AMP + phenylacetyl-CoA(4-) ⇌ CoA + ATP + phenylacetate in the intracellular. Phenylacetate:CoA ligase (EC 6.2.1.-, 6.2.1.30), encoded by Snov_2772 or MetaCyc_GCS4_2805_MONOMER. KEGG R02539.
- benzoate + glycine ⇌ N-benzoylglycine + H2O in the intracellular. N-Benzoylglycine amidohydrolase (EC 3.5.1.32), encoded by Snov_3984 or MetaCyc_GCS4_4033_MONOMER. KEGG R01424.
- H2O + oxepin-CoA ⇌ 3-oxo-5,6-dehydrosuberyl-CoA semialdehyde in the intracellular. 2-oxepin-2(3H)-ylideneacetyl-CoA hydrolyase (EC 3.7.1.16), no gene assigned. KEGG R09836.
- H2O + 3-oxo-5,6-dehydrosuberyl-CoA semialdehyde + NADP(+) ⇌ 2 H(+) + 3-oxo-5,6-dehydrosuberyl-CoA + NADPH in the intracellular. 3-oxo-5,6-dehydrosuberyl-CoA semialdehyde:NADP+ oxidoreductase (EC 1.17.1.7), no gene assigned. KEGG R09820.
- oxepin-CoA ⇌ 2-(1,2-epoxy-1,2-dihydrophenyl)acetyl-CoA in the intracellular. 2-(1,2-epoxy-1,2-dihydrophenyl)acetyl-CoA isomerase (EC 5.3.3.18), encoded by MetaCyc_GCS4_588_MONOMER. KEGG R09837.
- H2O + 2-(1,2-epoxy-1,2-dihydrophenyl)acetyl-CoA + NADP(+) ⇌ H(+) + dioxygen + phenylacetyl-CoA(4-) + NADPH in the intracellular. phenylacetyl-CoA:oxygen oxidoreductase (1,2-epoxidizing) (EC 1.14.13.149), encoded by MetaCyc_GCS4_3050_MONOMER. KEGG R09838.
- dioxygen + L-phenylalanine ⇌ CO(2) + 2-phenylacetamide in the intracellular. L-Phenylalanine:oxygen 2-oxidoreductase (decarboxylating) (EC 1.11.1.21, 1.11.1.7), encoded by Snov_4167. KEGG R00698.